Pathway: C5-Branched dibasic acid metabolism - Methanobrevibacter sp. TLL-48-HuF1
KEGG pathway metv00660
Organism: Methanobrevibacter sp. TLL-48-HuF1 (Prokaryotes > Archaea > Methanobacteriota > Methanobrevibacter)
Derived from the reference map by orthology, which does not show that the pathway is active here.
Class: Metabolism > Carbohydrate metabolism

Isoleucine biosynthesis, pyruvate => 2-oxobutanoate (module M00535, complete in this genome):
1. Pyruvate => (R)-2-Methylmalate. Acetyl-CoA + Pyruvate + H2O <=> (R)-2-Methylmalate + CoA (R07399, EC 2.3.3.21). Catalysed by (R)-citramalate synthase: K4897_02245.
2. (R)-2-Methylmalate <=> 2-Methylmaleate. (R)-2-Methylmalate <=> 2-Methylmaleate + H2O (R03896, EC 4.2.1.35). Catalysed by 3-isopropylmalate/(R)-2-methylmalate dehydratase large subunit: K4897_04820; 3-isopropylmalate/(R)-2-methylmalate dehydratase small subunit: K4897_04825.
3. 2-Methylmaleate <=> D-erythro-3-Methylmalate. 2-Methylmaleate + H2O <=> D-erythro-3-Methylmalate (R03898, EC 4.2.1.35). Catalysed by 3-isopropylmalate/(R)-2-methylmalate dehydratase large subunit: K4897_04820; 3-isopropylmalate/(R)-2-methylmalate dehydratase small subunit: K4897_04825.
4. D-erythro-3-Methylmalate <=> 2-Oxobutanoate. 2-Oxobutanoate + CO2 + NADH + H+ <=> D-erythro-3-Methylmalate + NAD+ (R00994, EC 1.1.1.85). Catalysed by 3-isopropylmalate dehydrogenase: K4897_04830.

Further reactions:
Pyruvate => (S)-2-Acetolactate. (S)-2-Acetolactate + CO2 <=> 2 Pyruvate (R00226, EC 2.2.1.6). Catalysed by acetolactate synthase I/II/III large subunit: K4897_04000, K4897_05260; acetolactate synthase I/III small subunit: ilvN (K4897_05265).
Itaconate <=> Itaconyl-CoA. ATP + Itaconate + CoA <=> ADP + Orthophosphate + Itaconyl-CoA (R02404, EC 6.2.1.5). Catalysed by succinyl-CoA synthetase alpha subunit: sucD (K4897_01600); succinyl-CoA synthetase beta subunit: sucC (K4897_06855).

Modules complete in this genome:
Isoleucine biosynthesis, pyruvate => 2-oxobutanoate (M00535)
